Shewanella_sp._MR-4_SEED_model (yw595/SEED): NAD and NADP cofactor biosynthesis global
Organism: Shewanella sp.
8 reactions and 8 genes.

1. ADPribose ribophosphohydrolase, EC 3.6.1.13
   H2O + ADPribose => AMP + ribose-5-phosphate  (cytosol)
   Genes: peg.3360

2. L-aspartate oxidase, EC 1.4.3.16
   O2 + L-Aspartate => H2O2 + H+ + Iminoaspartate  (cytosol)
   Genes: peg.2969

3. quinolinate synthase, EC 2.5.1.72
   Glycerone-phosphate + Iminoaspartate => 2 H2O + Phosphate + H+ + Quinolinate  (cytosol)
   Genes: peg.2113

4. Nicotinate-nucleotide:pyrophosphate phosphoribosyltransferase, EC 2.4.2.19
   2 H+ + PRPP + Quinolinate => CO2 + PPi + Nicotinate ribonucleotide  (cytosol)
   Genes: peg.442

5. ATP:nicotinamide-nucleotide adenylyltransferase, EC 2.7.7.18
   ATP + Nicotinate ribonucleotide <=> PPi + Deamido-NAD  (cytosol)
   Genes: peg.1030

6. Deamino-NAD+:ammonia ligase (AMP-forming), EC 6.3.1.5, 6.3.5.1
   ATP + NH3 + Deamido-NAD => NAD + PPi + AMP  (cytosol)
   Genes: peg.2341

7. ATP:NAD+ 2'-phosphotransferase, EC 2.7.1.23
   ATP + NAD <=> NADP + ADP  (cytosol)
   Genes: peg.2845

8. L-tryptophan:oxygen 2,3-oxidoreductase (decyclizing), EC 1.13.11.11
   O2 + L-Tryptophan => N-Formylkynurenine  (cytosol)
   Genes: peg.307

Genes: peg.3360, peg.2113, peg.1030, peg.442, peg.2341, peg.2969, peg.2845, peg.307